histamine degradation in Stanieria cyanosphaera
Subsystem of Stanieria-Cyanosphaera (paromita98/RECONSTRUCTION-OF-GENOME-SCALE-METABOLIC-MODEL), a genome-scale metabolic model of Stanieria cyanosphaera. It holds 29 reactions and 1 gene.

- H2O + NADP + 2,5-Dioxopentanoate <-> 2 H+ + 2-Oxoglutarate + NADPH in the cytosol. 2,5-dioxopentanoate:NADP+ 5-oxidoreductase (EC 1.2.1.26), encoded by NC_019748_1_2866264_2867790. KEGG R00264; MetaNetX MNXR106443.
- H2O + NAD + Acetaldehyde -> 2 H+ + NADH + Acetate in the cytosol. Acetaldehyde:NAD+ oxidoreductase (EC 1.2.1.3, 1.1.1.70), encoded by NC_019748_1_2866264_2867790. KEGG R00710; MetaNetX MNXR95749.
- 2 H+ + NADH + beta-Alanine <-> H2O + NAD + 3-Aminopropanal in the cytosol. 3-aminopropanal:NAD+ oxidoreductase (EC 1.2.1.3, 1.1.1.70), encoded by NC_019748_1_2866264_2867790. KEGG R00904; MetaNetX MNXR95748.
- H2O + O2 + Putrescine -> H2O2 + NH3 + 4-Aminobutanal in the cytosol. Putrescine:oxygen oxidoreductase (deaminating) (EC 1.4.3.22), no gene assigned. KEGG R01151; MetaNetX MNXR103334.
- H2O + NADP + 4-Aminobutanal -> 2 H+ + NADPH + GABA in the cytosol. 4-Aminobutyraldehyde:NAD+ oxidoreductase (EC 1.2.1.3, 1.1.1.70), encoded by NC_019748_1_2866264_2867790. KEGG R01986; MetaNetX MNXR94991.
- H2O + NAD + 4-Aminobutanal -> 2 H+ + NADH + GABA in the cytosol. 4-aminobutanal:NAD+ 1-oxidoreductase (EC 1.2.1.3, 1.1.1.70), encoded by NC_019748_1_2866264_2867790. KEGG R02549; MetaNetX MNXR95191.
- H2O + NAD + D-Glyceraldehyde -> 2 H+ + NADH + Glycerate in the cytosol. D-Glyceraldehyde:NAD+ oxidoreductase (EC 1.2.1.3, 1.1.1.70), encoded by NC_019748_1_2866264_2867790. KEGG R01752; MetaNetX MNXR100310.
- H2O + O2 + Histamine -> H2O2 + NH3 + Imidazole acetaldehyde in the cytosol. 1H-Imidazole-4-ethanamine:oxygen oxidoreductase (deaminating) (copper-containing) (EC 1.4.3.22), no gene assigned. KEGG R02150; MetaNetX MNXR95850.
- H2O + NAD + Imidazole acetaldehyde <-> 2 H+ + NADH + 4-Imidazoleacetate in the cytosol. Imidazole acetaldehyde:NAD+ oxidoreductase (EC 1.2.1.3, 1.1.1.70), encoded by NC_019748_1_2866264_2867790. KEGG R04065; MetaNetX MNXR95745.
- S-Adenosyl-L-methionine + Histamine <-> H+ + S-Adenosyl-homocysteine + 3-Methylhistamine in the cytosol. S-Adenosyl-L-methionine:histamine N-tele-methyltransferase (EC 2.1.1.8), no gene assigned. KEGG R02155; MetaNetX MNXR104271.
- H2O + O2 + Tryptamine -> H2O2 + NH3 + Indoleacetaldehyde in the cytosol. Tryptamine:oxygen oxidoreductase(deaminating)(flavin-containing) (EC 1.4.3.4, 1.4.3.9), no gene assigned. KEGG R02173; MetaNetX MNXR104952.
- H2O + NAD + Indoleacetaldehyde <-> 2 H+ + NADH + Indoleacetate in the cytosol. Indole-3-acetaldehyde:NAD+ oxidoreductase (EC 1.2.1.3, 1.1.1.70), encoded by NC_019748_1_2866264_2867790. KEGG R02678; MetaNetX MNXR95744.
- H2O + NAD + 2-Propyn-1-al <-> 2 H+ + NADH + Propynoate in the cytosol. 2-Propyn-1-al:NAD+ oxidoreductase (EC 1.2.1.3, 1.1.1.70), encoded by NC_019748_1_2866264_2867790. KEGG R02940; MetaNetX MNXR107839.
- 2 H2O + NAD + Glucurone -> 3 H+ + NADH + D-Glucarate in the cytosol. D-Glucuronolactone:NAD+ oxidoreductase (EC 1.2.1.3, 1.1.1.70), encoded by NC_019748_1_2866264_2867790. KEGG R02957; MetaNetX MNXR95753.
- H2O + O2 + 1,3-Propanediamine -> H2O2 + NH3 + 3-Aminopropanal in the cytosol. primary-amine oxidase (EC 1.4.3.22), no gene assigned. KEGG R03139; MetaNetX MNXR107977.
- H2O + NAD + 4-Trimethylammoniobutanal <-> 2 H+ + NADH + gamma-butyrobetaine in the cytosol. 4-Trimethylammoniobutanal:NAD+ 1-oxidoreductase (EC 1.2.1.47), encoded by NC_019748_1_2866264_2867790. KEGG R03283; MetaNetX MNXR108074.
- H2O + NAD + Protocatechuatealdehyde <-> 2 H+ + NADH + Homoprotocatechuate in the cytosol. 3,4-Dihydroxyphenylacetaldehyde:NAD+ oxidoreductase (EC 1.2.1.3, 1.1.1.70), encoded by NC_019748_1_2866264_2867790. KEGG R03300; MetaNetX MNXR94831.
- H2O + NAD + 3-Oxo-2-methylpropanoate <-> 2 H+ + NADH + Methylmalonate in the cytosol. (S)-Methylmalonate semialdehyde:NAD+ oxidoreductase (EC 1.2.1.3, 1.1.1.70), encoded by NC_019748_1_2866264_2867790.
- H2O + NAD + 3alpha,7alpha-Dihydroxy-5beta-cholestan-26-al <-> 2 H+ + NADH + 3alpha,7alpha-Dihydroxy-5beta-cholestanate in the cytosol. 3alpha,7alpha-Dihydroxy-5beta-cholestan-26-al:NAD+ oxidoreductase (EC 1.2.1.3, 1.1.1.70), encoded by NC_019748_1_2866264_2867790. KEGG R04506; MetaNetX MNXR108934.
- H2O + NAD + 3,4-Dihydroxymandelaldehyde <-> 2 H+ + NADH + Dihydroxymandelic acid in the cytosol. 3,4-Dihydroxymandelaldehyde:NAD+ oxidoreductase (EC 1.2.1.3, 1.1.1.70), encoded by NC_019748_1_2866264_2867790. KEGG R04882; MetaNetX MNXR109188.
- H2O + NAD + 3-Methoxy-4-hydroxyphenylglycolaldehyde <-> 2 H+ + NADH + Vanillylmandelic acid in the cytosol. 3-Methoxy-4-hydroxyphenylglycolaldehyde:NAD+ oxidoreductase (EC 1.2.1.3, 1.1.1.70), encoded by NC_019748_1_2866264_2867790. KEGG R04891; MetaNetX MNXR109196.
- H2O + NAD + 5-Hydroxyindoleacetaldehyde <-> 2 H+ + NADH + 5-Hydroxyindoleacetate in the cytosol. 5-Hydroxyindoleacetaldehyde:NAD+ oxidoreductase (EC 1.2.1.3, 1.1.1.70), encoded by NC_019748_1_2866264_2867790. KEGG R04903; MetaNetX MNXR109205.
- H2O + NAD + N4-Acetylaminobutanal <-> 2 H+ + NADH + 4-Acetamidobutanoate in the cytosol. N4-Acetylaminobutanal:NAD+ oxidoreductase (EC 1.2.1.3, 1.1.1.70), encoded by NC_019748_1_2866264_2867790. KEGG R05050; MetaNetX MNXR101805.
- H2O + NAD + 2-Chloroethanal <-> 2 H+ + NADH + Chloroacetic acid in the cytosol. Chloroacetaldehyde:NAD+ oxidoreductase (EC 1.2.1.3, 1.1.1.70), encoded by NC_019748_1_2866264_2867790. KEGG R05286; MetaNetX MNXR109457.
- H2O + O2 + N-Methylputrescine -> H2O2 + NH3 + 4-Methylaminobutanal in the cytosol. rxn03639 (EC 1.4.3.22), no gene assigned. KEGG R05334; MetaNetX MNXR109492.
- H2O + NAD + Perillaldehyde <-> 2 H+ + NADH + Perillic acid in the cytosol. Aldehyde:NAD+ oxidoreductase (EC 1.2.1.3, 1.1.1.70), encoded by NC_019748_1_2866264_2867790. KEGG R06366; MetaNetX MNXR110183.
- H2O + NAD + octanal <-> 2 H+ + NADH + octanoate in the cytosol. 1-octanal dehydrogenase (NAD+) (EC 1.2.1.3, 1.1.1.70), encoded by NC_019748_1_2866264_2867790. MetaNetX MNXR95760.
- H2O + NAD + 1-Octanal <-> 2 H+ + NADH + octanoate in the cytosol. fatty aldehyde dehydrogenase (EC 1.2.1.3, 1.1.1.70), encoded by NC_019748_1_2866264_2867790.
- H2O + NAD + 3-Butyn-1-al <-> 2 H+ + NADH + 3-Butynoate in the cytosol. 3-Butyn-1-al:NAD+ oxidoreductase (EC 1.2.1.3, 1.1.1.70), encoded by NC_019748_1_2866264_2867790.